PJ (cumbof/muODE): biotin biosynthesis from 8-amino-7-oxononanoate I
Organism: an organism or community that the file does not name
3 reactions and 3 genes.

reaction | equation | compartment | EC | gene rule | PMID
rxn02312_c0: S-Adenosyl-L-methionine:8-amino-7-oxononanoate aminotransferase | S-Adenosyl-L-methionine + 8-Amino-7-oxononanoate ⇌ 7-8-Diaminononanoate + S-Adenosyl-4-methylthio-2-oxobutanoate | cytosol | 2.6.1.62 | CP102285_1_2066 | -
rxn02277_c0: 7,8-Diaminononanoate:carbon-dioxide cyclo-ligase | CO2 + ATP + 7-8-Diaminononanoate → Phosphate + 3 H+ + ADP + Dethiobiotin | cytosol | 6.3.3.3 | CP102285_1_2070 | -
rxn05927_c0: Dethiobiotin:sulfur sulfurtransferase | 2 S-Adenosyl-L-methionine + Dethiobiotin + 2 Reducedferredoxin + S → 2 L-Methionine + 2 5'-Deoxyadenosine + BIOT + 2 Oxidizedferredoxin | cytosol | 2.8.1.6 | CP102285_1_2065 | -

Genes: CP102285_1_2070, CP102285_1_2066, CP102285_1_2065